One subsystem of model_acaldus_new (ruirnunes/MicrobialCommunity), a genome-scale metabolic model of an organism or community that the file does not name: 18 reactions and 18 genes.

1. L-Tyrosine + 2-Oxoglutarate <=> 3-(4-Hydroxyphenyl)pyruvate + L-Glutamate, EC 2.6.1.57, 2.6.1.5, 2.6.1.1, 2.6.1.9
   L-Tyrosine + 2-Oxoglutarate <=> L-Glutamate + 3-(4-Hydroxyphenyl)pyruvate  (inside)
   Genes: AEK57005 or AEK57604 or AEK58038

2. L-Phenylalanine + 2-Oxoglutarate <=> Phenylpyruvate + L-Glutamate, EC 2.6.1.57, 2.6.1.5, 2.6.1.1, 2.6.1.9
   2-Oxoglutarate + L-Phenylalanine <=> L-Glutamate + Phenylpyruvate  (inside)
   Genes: AEK57604 or AEK57005 or AEK58038

3. Chorismate + L-Glutamine <=> Anthranilate + Pyruvate + L-Glutamate, EC 4.1.3.27
   Chorismate + L-Glutamine <=> L-Glutamate + Anthranilate + Pyruvate  (inside)
   Genes: AEK56730 or AEK56731 or AEK58900

4. Chorismate + Ammonia <=> Anthranilate + Pyruvate + H2O, EC 4.1.3.27
   Ammonia + Chorismate <=> H2O + Anthranilate + Pyruvate  (inside)
   Genes: AEK56731 or AEK56730 or AEK58900

5. N-(5-Phospho-D-ribosyl)anthranilate + Diphosphate <=> Anthranilate + 5-Phospho-alpha-D-ribose 1-diphosphate, EC 2.4.2.18
   Diphosphate + N-(5-Phospho-D-ribosyl)anthranilate <=> Anthranilate + 5-Phospho-alpha-D-ribose 1-diphosphate  (inside)
   Genes: AEK56732

6. Prephenate <=> Phenylpyruvate + H2O + CO2, EC 4.2.1.51, 4.2.1.91
   Prephenate <=> H2O + Phenylpyruvate + CO2  (inside)
   Genes: AEK58037

7. 2-Dehydro-3-deoxy-D-arabino-heptonate 7-phosphate <=> 3-Dehydroquinate + Orthophosphate, EC 4.2.3.4
   2-Dehydro-3-deoxy-D-arabino-heptonate 7-phosphate <=> 3-Dehydroquinate + Orthophosphate  (inside)
   Genes: AEK58425

8. 3-Dehydroquinate <=> 3-Dehydroshikimate + H2O, EC 4.2.1.10
   3-Dehydroquinate <=> H2O + 3-Dehydroshikimate  (inside)
   Genes: AEK59520

9. Shikimate + NADP+ <=> 3-Dehydroshikimate + NADPH + H+, EC 1.1.1.282, 1.1.1.25
   Shikimate + NADP+ <=> H+ + NADPH + 3-Dehydroshikimate  (inside)
   Genes: AEK59504

10. L-Arogenate <=> L-Phenylalanine + H2O + CO2, EC 4.2.1.51, 4.2.1.91
   L-Arogenate <=> H2O + L-Phenylalanine + CO2  (inside)
   Genes: AEK58037

11. ATP + Shikimate <=> ADP + Shikimate 3-phosphate, EC 2.7.1.71
   Shikimate + ATP <=> ADP + Shikimate 3-phosphate  (inside)
   Genes: AEK58424

12. Phosphoenolpyruvate + Shikimate 3-phosphate <=> Orthophosphate + 5-O-(1-Carboxyvinyl)-3-phosphoshikimate, EC 2.5.1.19
   Phosphoenolpyruvate + Shikimate 3-phosphate <=> 5-O-(1-Carboxyvinyl)-3-phosphoshikimate + Orthophosphate  (inside)
   Genes: AEK58041

13. 5-O-(1-Carboxyvinyl)-3-phosphoshikimate <=> Chorismate + Orthophosphate, EC 4.2.3.5
   5-O-(1-Carboxyvinyl)-3-phosphoshikimate <=> Chorismate + Orthophosphate  (inside)
   Genes: AEK58802

14. N-(5-Phospho-D-ribosyl)anthranilate <=> 1-(2-Carboxyphenylamino)-1-deoxy-D-ribulose 5-phosphate, EC 5.3.1.24
   N-(5-Phospho-D-ribosyl)anthranilate <=> 1-(2-Carboxyphenylamino)-1-deoxy-D-ribulose 5-phosphate  (inside)
   Genes: AEK58821

15. 1-(2-Carboxyphenylamino)-1-deoxy-D-ribulose 5-phosphate <=> Indoleglycerol phosphate + CO2 + H2O, EC 4.1.1.48
   1-(2-Carboxyphenylamino)-1-deoxy-D-ribulose 5-phosphate <=> H2O + Indoleglycerol phosphate + CO2  (inside)
   Genes: AEK56733

16. L-Serine + Indoleglycerol phosphate <=> L-Tryptophan + D-Glyceraldehyde 3-phosphate + H2O, EC 4.2.1.20
   Indoleglycerol phosphate + L-Serine <=> H2O + L-Tryptophan + D-Glyceraldehyde 3-phosphate  (inside)
   Genes: AEK58819 or AEK58820

17. L-Serine + Indole <=> L-Tryptophan + H2O, EC 4.2.1.122, 4.2.1.20
   Indole + L-Serine <=> H2O + L-Tryptophan  (inside)
   Genes: AEK58820 or AEK58819

18. Indoleglycerol phosphate <=> Indole + D-Glyceraldehyde 3-phosphate, EC 4.1.2.8, 4.2.1.20
   Indoleglycerol phosphate <=> Indole + D-Glyceraldehyde 3-phosphate  (inside)
   Genes: AEK58820 or AEK58819

Subsystem: Phenylalanine, tyrosine and tryptophan biosynthesis